Stilbene, coumarine and lignin biosynthesis in Arabidopsis thaliana
Subsystem of Model Exported from COBRA Toolbox (LucianaMartins26/DielModels), a genome-scale metabolic model of Arabidopsis thaliana. It holds 18 reactions and 157 genes.

1. 4-coumarate--CoA ligase 1 / 4-coumaroyl-CoA synthase 1 (4CL1) (R01943_c_Day), EC 6.2.1.12
   3,4-Dihydroxy-trans-cinnamate Day + ATP_c Day + CoA_c Day -> AMP_c Day + Caffeoyl-CoA Day + Pyrophosphate_c Day  (unknownCompartment3 Day)
   Genes: AT1G20480 or 4CL1 [AT1G51680] or ACOS5 [AT1G62940] or 4CL3 [AT1G65060] or 4CL5 [AT3G21230] or 4CL2 [AT3G21240] or AT4G05160

2. caffeoyl-CoA 3-O-methyltransferase, putative (R01942_c_Day), EC 2.1.1.104
   Caffeoyl-CoA Day + S-Adenosyl-L-methionine Day -> Feruloyl-CoA Day + S-Adenosyl-L-homocysteine Day  (unknownCompartment3 Day)
   Genes: AT1G24735 or CCoAOMT1 [AT4G34050]

3. 4-coumarate--CoA ligase 1 / 4-coumaroyl-CoA synthase 1 (4CL1) (R02194_c_Day), EC 6.2.1.12
   ATP_c Day + CoA_c Day + Ferulate Day -> AMP_c Day + Feruloyl-CoA Day + Pyrophosphate_c Day  (unknownCompartment3 Day)
   Genes: AT1G20480 or 4CL1 [AT1G51680] or ACOS5 [AT1G62940] or 4CL3 [AT1G65060] or 4CL5 [AT3G21230] or 4CL2 [AT3G21240] or AT4G05160

4. 4-coumarate--CoA ligase 1 / 4-coumaroyl-CoA synthase 1 (4CL1) (R02221_c_Day), EC 6.2.1.12
   ATP_c Day + CoA_c Day + Sinapate Day -> AMP_c Day + Pyrophosphate_c Day + Sinapoyl-CoA Day  (unknownCompartment3 Day)
   Genes: AT1G20480 or 4CL1 [AT1G51680] or ACOS5 [AT1G62940] or 4CL3 [AT1G65060] or 4CL5 [AT3G21230] or 4CL2 [AT3G21240] or AT4G05160

5. 4-coumarate--CoA ligase 1 / 4-coumaroyl-CoA synthase 1 (4CL1) (R02255_c_Day), EC 6.2.1.12
   ATP_c Day + CoA_c Day + trans-Cinnamate Day -> AMP_c Day + Cinnamoyl-CoA Day + Pyrophosphate_c Day  (unknownCompartment3 Day)
   Genes: AT1G20480 or 4CL1 [AT1G51680] or ACOS5 [AT1G62940] or 4CL3 [AT1G65060] or 4CL5 [AT3G21230] or 4CL2 [AT3G21240] or AT4G05160

6. peroxidase, putative (R02596_c_Day), EC 1.11.1.7
   Coniferyl alcohol_c Day -> Lignin Day  (unknownCompartment3 Day)
   Genes: RCI3 [AT1G05260] or PER4 [AT1G14540] or AT1G14550 or AT1G24110 or AT1G30870 or AT1G34510 or AT1G44970 or AT1G49570 or AT1G68850 or AT1G71695 or AT2G18140 or AT2G18150 or AT2G18980 or AT2G22420 or AT2G24800 or AT2G34060 or AT2G37130 or AT2G38380 or AT2G38390 or AT2G39040 or AT2G41480 or AT2G43480 or AT3G01190 or AT3G03670 or AT3G17070 or AT3G21770 or AT3G28200 or PRXCA [AT3G49110] or PRXCB [AT3G49120] or AT3G49960 or Prx37 [AT4G08770] or AT4G08780 or AT4G11290 or AT4G16270 or AT4G17690 or PRXR1 [AT4G21960] or AT4G26010 or AT4G30170 or AT4G31760 or AT4G33420 or AT4G36430 or AT4G37520 or AT4G37530 or PRX52 [AT5G05340] or PA2 [AT5G06720] or AT5G06730 or AT5G14130 or AT5G15180 or AT5G17820 or AT5G19880 or AT5G19890 or RHS18 [AT5G22410] or AT5G24070 or AT5G40150 or PER64 [AT5G42180] or AT5G47000 or AT5G51890 or AT5G58390 or AT5G58400 or AT5G64100 or AT5G64110 or AT5G64120 or AT5G66390 or RHS19 [AT5G67400]

7. 2,3-biphosphoglycerate-independent phosphoglycerate mutase family protein / phosphoglyceromutase family protein (R03367_c_Day), EC 4.1.1.-
   3,4-Dihydroxy-trans-cinnamate Day <-> 3,4-Dihydroxystyrene Day + CO2_c Day  (unknownCompartment3 Day)
   Genes: AT4G09520

8. peroxidase, putative (R04007_c_Day), EC 1.11.1.7
   4-Coumaryl alcohol_c Day -> Lignin Day  (unknownCompartment3 Day)
   Genes: RCI3 [AT1G05260] or PER4 [AT1G14540] or AT1G14550 or AT1G24110 or AT1G30870 or AT1G34510 or AT1G44970 or AT1G49570 or AT1G68850 or AT1G71695 or AT2G18140 or AT2G18150 or AT2G18980 or AT2G22420 or AT2G24800 or AT2G34060 or AT2G37130 or AT2G38380 or AT2G38390 or AT2G39040 or AT2G41480 or AT2G43480 or AT3G01190 or AT3G03670 or AT3G17070 or AT3G21770 or AT3G28200 or PRXCA [AT3G49110] or PRXCB [AT3G49120] or AT3G49960 or Prx37 [AT4G08770] or AT4G08780 or AT4G11290 or AT4G16270 or AT4G17690 or PRXR1 [AT4G21960] or AT4G26010 or AT4G30170 or AT4G31760 or AT4G33420 or AT4G36430 or AT4G37520 or AT4G37530 or PRX52 [AT5G05340] or PA2 [AT5G06720] or AT5G06730 or AT5G14130 or AT5G15180 or AT5G17820 or AT5G19880 or AT5G19890 or RHS18 [AT5G22410] or AT5G24070 or AT5G40150 or PER64 [AT5G42180] or AT5G47000 or AT5G51890 or AT5G58390 or AT5G58400 or AT5G64100 or AT5G64110 or AT5G64120 or AT5G66390 or RHS19 [AT5G67400]

9. cytochrome P450, putative (R04257_c_Day), EC 1.14.-.-
   3,4',5-Trihydroxystilbene Day -> 3,3',4'5-Tetrahydroxystilbene Day  (unknownCompartment3 Day)
   Genes: CYP78A8 [AT1G01190] or CYP86A4 [AT1G01600] or CYP77B1 [AT1G11600] or CYP71A18 [AT1G11610] or CYP71B28 [AT1G13090] or CYP71B29 [AT1G13100] or CYP78A5 [AT1G13710] or CYP71A12 [AT2G30750] or CYP71A13 [AT2G30770] or LYC [AT3G10230] or CYP90D1 [AT3G13730] or CYP71B16 [AT3G26150] or CYP71B17 [AT3G26160] or CYP71B19 [AT3G26170] or CYP71B21 [AT3G26190] or CYP71B22 [AT3G26200] or CYP71B23 [AT3G26210] or CYP71B3 [AT3G26220] or CYP71B24 [AT3G26230] or CYP71B25 [AT3G26270] or CYP71B4 [AT3G26280] or CYP71B26 [AT3G26290] or CYP71B34 [AT3G26300] or CYP71B35 [AT3G26310] or CYP71B36 [AT3G26320] or PAD3 [AT3G26830] or BR6OX2 [AT3G30180] or CYP71B38 [AT3G44250] or BT2 [AT3G48360] or CYP76G1 [AT3G52970] or CYP71B5 [AT3G53280] or CYP71B30P [AT3G53290] or CYP71B31 [AT3G53300] or CYP94D2 [AT3G56630] or DES-1-LIKE [AT4G04930] or CYP71A19 [AT4G13290] or CYP71A20 [AT4G13310] or CYP705A2 [AT4G15350] or CYP705A3 [AT4G15360] or CYP82C4 [AT4G31940] or FAH1 [AT4G36220] or ROT3 [AT4G36380] or CYP81H1 [AT4G37310] or CYP81D5 [AT4G37320] or CYP81D4 [AT4G37330] or CYP81D3 [AT4G37340] or CYP81D2 [AT4G37360] or CYP81D8 [AT4G37370] or CYP81F3 [AT4G37400] or CYP81F4 [AT4G37410] or CYP91A2 [AT4G37430] or CYP84A4 [AT5G04330] or CYP77A9 [AT5G04630] or CYP77A4 [AT5G04660] or CPD [AT5G05690] or CYP78A7 [AT5G09970] or CYP86B1 [AT5G23190] or CYP71A15 [AT5G24950] or CYP71A14 [AT5G24960] or CYP71B11 [AT5G25120] or CYP71B12 [AT5G25130] or CYP71B13 [AT5G25140] or CYP71B14 [AT5G25180] or CYP81D1 [AT5G36220] or BR6OX1 [AT5G38970] or CYP71A16 [AT5G42590] or CYP96A4 [AT5G52320] or LUT2 [AT5G57030] or CYP81F2 [AT5G57220] or CYP71B10 [AT5G57260] or CYP86A1 [AT5G58860]

10. glutathione S-transferase zeta 1 (GSTZ1) (GST18) (R04686_c_Day), EC 5.2.1.-
   trans-beta-D-Glucosyl-2-hydroxycinnamate Day -> cis-beta-D-Glucosyl-2-hydroxycinnamate Day  (unknownCompartment3 Day)

11. glycosyl hydrolase family 3 protein (R04998_c_Day), EC 3.2.1.21
   H2O_c Day + cis-beta-D-Glucosyl-2-hydroxycinnamate Day -> D-Glucose Day + cis-2-Hydroxycinnamate Day  (unknownCompartment3 Day)
   Genes: BXL2 [AT1G02640] or BGLU40 [AT1G26560] or BGLU15 [AT2G44450] or BGLU17 [AT2G44480] or BGLU44 [AT3G18080] or AT3G47000 or AT3G47050 or BGLU12 [AT5G42260] or BGLU13 [AT5G44640]

12. 4-coumarate--CoA ligase 1 / 4-coumaroyl-CoA synthase 1 (4CL1) (R01616_c_Day), EC 6.2.1.12
   4-Coumarate Day + ATP_c Day + CoA_c Day -> AMP_c Day + Pyrophosphate_c Day + p-Coumaroyl-CoA Day  (unknownCompartment3 Day)
   Genes: AT1G20480 or 4CL1 [AT1G51680] or ACOS5 [AT1G62940] or 4CL3 [AT1G65060] or 4CL5 [AT3G21230] or 4CL2 [AT3G21240] or AT4G05160

13. trans-cinnamate 4-monooxygenase / cinnamic acid 4-hydroxylase (C4H) (CA4H) / cytochrome P450 73 (CYP73) (CYP73A5) (R02253_c_Day), EC 1.14.13.11
   H+_c Day + NADPH Day + Oxygen_c Day + trans-Cinnamate Day -> 4-Coumarate Day + H2O_c Day + NADP+ Day  (unknownCompartment3 Day)
   Genes: C4H [AT2G30490]

14. 2,3-biphosphoglycerate-independent phosphoglycerate mutase family protein / phosphoglyceromutase family protein (R02952_c_Day), EC 4.1.1.-
   4-Coumarate Day -> 4-Hydroxystyrene Day + CO2_c Day  (unknownCompartment3 Day)
   Genes: AT4G09520

15. cinnamyl-alcohol dehydrogenase (CAD) (R02593_c_Day), EC 1.1.1.194
   Coniferyl alcohol_c Day + NADP+ Day <-> Coniferyl aldehyde Day + H+_c Day + NADPH Day  (unknownCompartment3 Day)

16. cinnamyl-alcohol dehydrogenase (CAD) (R03918_c_Day), EC 1.1.1.195
   NADPH Day + Sinapoyl aldehyde Day -> NADP+ Day + Sinapyl alcohol_c Day  (unknownCompartment3 Day)
   Genes: ATCAD4 [AT3G19450] or CAD5 [AT4G34230]

17. cinnamyl-alcohol dehydrogenase, putative (R04004_c_Day), EC 1.1.1.195
   4-Coumaryl alcohol_c Day + NADP+ Day <-> 4-Hydroxycinnamyl aldehyde Day + NADPH Day  (unknownCompartment3 Day)
   Genes: ATCAD4 [AT3G19450] or CAD5 [AT4G34230]

18. peroxidase, putative (R03919_c_Day), EC 1.11.1.7
   Sinapyl alcohol_c Day -> Lignin Day  (unknownCompartment3 Day)
   Genes: RCI3 [AT1G05260] or PER4 [AT1G14540] or AT1G14550 or AT1G24110 or AT1G30870 or AT1G34510 or AT1G44970 or AT1G49570 or AT1G68850 or AT1G71695 or AT2G18140 or AT2G18150 or AT2G18980 or AT2G22420 or AT2G24800 or AT2G34060 or AT2G37130 or AT2G38380 or AT2G38390 or AT2G39040 or AT2G41480 or AT2G43480 or AT3G01190 or AT3G03670 or AT3G17070 or AT3G21770 or AT3G28200 or PRXCA [AT3G49110] or PRXCB [AT3G49120] or AT3G49960 or Prx37 [AT4G08770] or AT4G08780 or AT4G11290 or AT4G16270 or AT4G17690 or PRXR1 [AT4G21960] or AT4G26010 or AT4G30170 or AT4G31760 or AT4G33420 or AT4G36430 or AT4G37520 or AT4G37530 or PRX52 [AT5G05340] or PA2 [AT5G06720] or AT5G06730 or AT5G14130 or AT5G15180 or AT5G17820 or AT5G19880 or AT5G19890 or RHS18 [AT5G22410] or AT5G24070 or AT5G40150 or PER64 [AT5G42180] or AT5G47000 or AT5G51890 or AT5G58390 or AT5G58400 or AT5G64100 or AT5G64110 or AT5G64120 or AT5G66390 or RHS19 [AT5G67400]